Ubiquinone and other terpenoid-quinone biosynthesis in an organism or community that the file does not name
Subsystem of bin23.mdl (vicru93/Community-scale-metabolic-modelling-in-AD), a genome-scale metabolic model of an organism or community that the file does not name. It holds 9 reactions.
The model file names no subsystems; reactions are grouped by the subsystem or pathway that their identifiers have in BiGG, VMH, KEGG or MetaCyc, so a group may be only a fragment of its pathway.

reaction | equation | compartment | EC | gene rule | PMID
L-Tyrosine:2-oxoglutarate aminotransferase | L-Glutamate + p-hydroxyphenylpyruvate → 2-Oxoglutarate + L-Tyrosine | cytosol | 2.6.1.57, 2.6.1.1, 2.6.1.9, 2.6.1.5 | - | -
2-succinyl-5-enolpyruvyl-6-hydroxy-3-cyclohexene-1-carboxylate synthase | Isochorismate + 2-Oxoglutarate + H+ → CO2 + 2-Succinyl-5-enolpyruvyl-6-hydroxy-3-cyclohexene-1-carboxylate | cytosol | 2.2.1.9 | - | -
2-succinyl-6-hydroxy-2,4-cyclohexadiene-1-carboxylate synthase | 2-Succinyl-5-enolpyruvyl-6-hydroxy-3-cyclohexene-1-carboxylate → SHCHC + Pyruvate | cytosol | 4.2.99.20 | - | -
(1R,6R)-6-hydroxy-2-succinylcyclohexa-2,4-diene-1-carboxylate hydrolyase (2-succinylbenzoate-forming) | SHCHC → H2O + Succinylbenzoate | cytosol | 4.2.1.113 | - | -
O-Succinylbenzoate:CoA ligase (AMP-forming) | Succinylbenzoate + ATP + CoA → PPi + AMP + H+ + Succinylbenzoyl-CoA | cytosol | 6.2.1.26 | - | -
all-trans-octaprenyl-diphosphate:4-hydroxybenzoate 3-octaprenyltransferase | 4-Hydroxybenzoate + Farnesylfarnesylgeraniol → 3-Octaprenyl-4-hydroxybenzoate + PPi + H+ | cytosol | 2.5.1.-, 2.5.1.39 | - | -
3-octaprenyl-4-hydroxybenzoate carboxy-lyase | H+ + 3-Octaprenyl-4-hydroxybenzoate → CO2 + 2-Octaprenylphenol | cytosol | 4.1.1.- | - | -
Chorismate hydroxymutase | Chorismate → Isochorismate | cytosol | 5.4.4.2, 5.4.99.6 | - | -
S-adenosyl-L-methionine:3-(all-trans-octaprenyl)benzene-1,2-diol 2-O-methyltransferase | S-Adenosyl-L-methionine + 2-Octaprenyl-6-hydroxyphenol → S-Adenosyl-homocysteine + H+ + 2-Octaprenyl-6-methoxyphenol | cytosol | 2.1.1.222 | - | -